EMBL GEMs Brachybacterium paraconglomeratum LC44: Pyruvate metabolism
Organism: Brachybacterium paraconglomeratum LC44
11 reactions and 11 genes.
The model file names no subsystems; reactions are grouped by the subsystem or pathway that their identifiers have in BiGG, VMH, KEGG or MetaCyc, so a group may be only a fragment of its pathway.

reaction | equation | compartment | EC | gene rule | PMID
ACKr: Acetate kinase | Acetate + ATP ⇌ Acetyl phosphate + ADP | cytosol | 2.7.2.15 | WP_010551205.1 | -
PTAr: Phosphotransacetylase | Acetyl-CoA + Phosphate ⇌ Acetyl phosphate + CoA | cytosol | 2.3.1.8 | WP_083840079.1 | -
ACS: Acetyl-CoA synthetase | Acetate + ATP + CoA → Acetyl-CoA + AMP + Diphosphate | cytosol | 6.2.1.1 | WP_010551022.1 | -
DMALRED: (S)-Malate:(acceptor) oxidoreductase | FAD + L-Malate → FADH2 + Oxaloacetate | cytosol | 1.1.5.4 | WP_010551055.1 | -
LALDO: D-Lactaldehyde NAD+ oxidoreductase (glutathione-formylating) | Reduced glutathione + D-Lactaldehyde + NAD+ ⇌ H+ + (R)-S-Lactoylglutathione + NADH | cytosol | - | WP_010549508.1 | -
LDH_D: D-lactate dehydrogenase | D-Lactate + NAD+ ⇌ H+ + NADH + Pyruvate | cytosol | 1.1.1.28 | WP_010552195.1 | -
PFL: Pyruvate formate lyase | CoA + Pyruvate → Acetyl-CoA + Formate | cytosol | 2.3.1.54 | WP_010551457.1 or (WP_010551457.1 and WP_010551459.1) | -
PFOR: Pyruvate flavodoxin oxidoreductase | CoA + H+ + Pyruvate + Flavodoxin (oxidized) - obsolete → Acetyl-CoA + CO2 + Flavodoxin (reduced) - obsolete | cytosol | 1.2.7.-, 1.2.7.1 | DS079_RS05465 [WP_010551590_1] and WP_010552170.1 | -
PYRDC: Pyruvate decarboxylase | H+ + Pyruvate → Acetaldehyde + CO2 | cytosol | 4.1.1.1 | WP_010549508.1 | -
ALCD2ir: Alcohol dehydrogenase  reverse rxn  acetaldehyde   ethanol | Acetaldehyde + H+ + NADH → Ethanol + NAD+ | cytosol | 1.1.1.71 | WP_010550006.1 | -
ALCD2x: Alcohol dehydrogenase (ethanol) | Ethanol + NAD+ ⇌ Acetaldehyde + H+ + NADH | cytosol | 1.1.1.71 | WP_010549508.1 or WP_010550006.1 | -